MetaCyc:3,8-divinyl-chlorophyllide a biosynthesis I (aerobic, light-dependent) in an organism or community that the file does not name
Subsystem of Model Exported from COBRA Toolbox (emilpaulitz/PCM), a genome-scale metabolic model of an organism or community that the file does not name. It holds 6 reactions and 6 genes.

- NADPH + O2, oxygen + H+, proton + 13(1)-Hydroxy-magnesium-protoporphyrin IX 13-monomethyl ester + 1.24699 prot_G00808 -> 2 H2O, water + NADP+ + 13(1)-Oxo-magnesium-protoporphyrin IX 13-monomethyl ester in the chloroplast. magnesium-protoporphyrin IX monomethyl ester (oxidative) cyclase (EC 1.14.13.81), encoded by ATTul_0_3G51770.
- 4 H+, proton + Uroporphyrinogen_III + 31.9444 prot_G00432 -> Coproporphyrinogen_III + 4 CO2, carbon dioxide in the chloroplast. uroporphyrinogen III decarboxylase d0 (EC 4.1.1.37), encoded by ATTul_0_2G39300.
- O2, oxygen + 2 H+, proton + Coproporphyrinogen_III + 0.639149 prot_G00186 -> 2 H2O, water + Protoporphyrinogen_IX + 2 CO2, carbon dioxide in the chloroplast. coproporphyrinogen III oxidase d0 (EC 1.3.3.3), encoded by ATTul_0_1G12440.
- 3 O2, oxygen + Protoporphyrinogen_IX + 2.22153 prot_G01061 -> 3 Hydrogen peroxide + Protoporphyrin in the chloroplast. protoporphyrinogen-IX:oxygen oxidoreductase (EC 1.3.3.4), encoded by ATTul_0_4G12020.
- O2, oxygen + 2 H+, proton + Coproporphyrinogen_III + 0.59342 prot_G01119 -> 2 H2O, water + Protoporphyrinogen_IX + 2 CO2, carbon dioxide in the chloroplast. coproporphyrinogen III oxidase d0 (EC 1.3.3.3), encoded by ATTul_0_4G13610.
- 4 H+, proton + Uroporphyrinogen_III + 33.8906 prot_G00820 -> Coproporphyrinogen_III + 4 CO2, carbon dioxide in the chloroplast. uroporphyrinogen III decarboxylase d0 (EC 4.1.1.37), encoded by ATTul_0_3G23940.